EMBL GEMs Anaerotignum lactatifermentans DSM 14214: Valine, leucine, and isoleucine metabolism
Organism: Anaerotignum lactatifermentans DSM 14214
15 reactions and 10 genes.
The model file names no subsystems; reactions are grouped by the subsystem or pathway that their identifiers have in BiGG, VMH, KEGG or MetaCyc, so a group may be only a fragment of its pathway.

reaction | equation | compartment | EC | gene rule | PMID
Acetolactate synthase | H+ + 2 Pyruvate -> (S)-2-Acetolactate + CO2 | cytosol | 2.2.1.6 | ilvB [WP_072853516_1] or (WP_072853497.1 and ilvB [WP_072853516_1]) or (ilvB [WP_072853516_1] and WP_072853518.1) | -
Ketol-acid reductoisomerase (2,3-dihydroxy-3-methylbutanoate) | (R)-2,3-Dihydroxy-3-methylbutanoate + NADP+ <-> (S)-2-Acetolactate + H+ + NADPH | cytosol | 1.1.1.86 | ilvC [WP_072853520_1] | -
Dihydroxy-acid dehydratase (2,3-dihydroxy-3-methylbutanoate) | (R)-2,3-Dihydroxy-3-methylbutanoate -> 3-Methyl-2-oxobutanoate + H2O | cytosol | 4.2.1.9 | WP_072853522.1 | -
2-isopropylmalate synthase | 3-Methyl-2-oxobutanoate + Acetyl-CoA + H2O -> 3-Carboxy-3-hydroxy-4-methylpentanoate + CoA + H+ | cytosol | 2.3.3.13 | WP_072853524.1 | -
2-isopropylmalate hydratase | 2-Isopropylmaleate + H2O <-> 3-Carboxy-3-hydroxy-4-methylpentanoate | cytosol | 4.2.1.33 | WP_054329771.1 and WP_072853515.1 | -
Isoleucine transaminase | 2-Oxoglutarate + L-Isoleucine <-> (S)-3-Methyl-2-oxopentanoate + L-Glutamate | cytosol | 2.6.1.42 | - | -
Leucine transaminase | 2-Oxoglutarate + L-Leucine <-> 4-Methyl-2-oxopentanoate + L-Glutamate | cytosol | 2.6.1.67 | - | -
L leucine dehydrogenase | H2O + L-Leucine + NAD+ <-> 4-Methyl-2-oxopentanoate + H+ + NADH + Ammonium | cytosol | 1.4.1.9 | - | -
3-isopropylmalate dehydrogenase | 3-Carboxy-2-hydroxy-4-methylpentanoate + NAD+ -> 3-Carboxy-4-methyl-2-oxopentanoate + H+ + NADH | cytosol | 1.1.1.85 | WP_072853513.1 | -
2-Oxo-4-methyl-3-carboxypentanoate decarboxylation | 3-Carboxy-4-methyl-2-oxopentanoate + H+ -> 4-Methyl-2-oxopentanoate + CO2 | cytosol | 1.1.1.85 | none (spontaneous) | -
3-isopropylmalate dehydratase | 3-Carboxy-2-hydroxy-4-methylpentanoate <-> 2-Isopropylmaleate + H2O | cytosol | 4.2.1.33 | WP_054329771.1 and WP_072853515.1 | -
L-threonine deaminase | L-Threonine -> 2-Oxobutanoate + Ammonium | cytosol | 4.3.1.19 | ilvA [WP_072853230_1] | -
2-aceto-2-hydroxybutanoate synthase | 2-Oxobutanoate + H+ + Pyruvate -> (S)-2-Aceto-2-hydroxybutanoate + CO2 | cytosol | 2.2.1.6 | (WP_072853497.1 and ilvB [WP_072853516_1]) or (ilvB [WP_072853516_1] and WP_072853518.1) | -
Ketol-acid reductoisomerase (2-Acetolactate) | (S)-2-Aceto-2-hydroxybutanoate + H+ + NADPH <-> (R)-2,3-Dihydroxy-3-methylpentanoate + NADP+ | cytosol | 1.1.1.86 | ilvC [WP_072853520_1] | -
Dihydroxy-acid dehydratase (2,3-dihydroxy-3-methylpentanoate) | (R)-2,3-Dihydroxy-3-methylpentanoate -> (S)-3-Methyl-2-oxopentanoate + H2O | cytosol | 4.2.1.9 | WP_072853522.1 | -

Genes: WP_072853497.1, ilvB, WP_072853518.1, WP_072853522.1, WP_072853513.1, WP_054329771.1, WP_072853515.1, WP_072853524.1, ilvC, ilvA